One subsystem of TBhypometabat3765Balanced (celawson87/reverseEcology), a genome-scale metabolic model of an organism or community that the file does not name: 4 reactions and 4 genes.

reaction | equation | compartment | EC | gene rule | PMID
dTTP:alpha-D-glucose-1-phosphate thymidylyltransferase | TTP + Glucose-1-phosphate <-> dTDPglucose + PPi | cytoplasm | 2.7.7.24, 2.7.7.33 | kb|g.250091.CDS.798 | -
dTDPglucose 4,6-hydro-lyase | dTDPglucose -> H2O + dTDP-4-oxo-6-deoxy-D-glucose | cytoplasm | 4.2.1.46 | kb|g.250091.CDS.1140 | -
dTDP-4-dehydro-6-deoxy-D-glucose 3,5-epimerase | dTDP-4-oxo-6-deoxy-D-glucose <-> dTDP-4-oxo-L-rhamnose | cytoplasm | 5.1.3.13 | kb|g.250091.CDS.926 | -
dTDP-6-deoxy-L-mannose:NADP+ 4-oxidoreductase | NADP + dTDP-rhamnose <-> H+ + NADPH + dTDP-4-oxo-L-rhamnose | cytoplasm | 1.1.1.133 | kb|g.250091.CDS.1141 | -

Genes: kb|g.250091.CDS.798, kb|g.250091.CDS.1140, kb|g.250091.CDS.926, kb|g.250091.CDS.1141

Subsystem: dTDP-rhamnose synthesis|Rhamnose containing glycans|linker unit-arabinogalactan synthesis